Fatty acid degradation in Burkholderia pseudomallei (strain 668)
Subsystem of Path2Models BMID000000141060, a genome-scale metabolic model of Burkholderia pseudomallei (strain 668). It holds 39 reactions and 48 genes.
The model assigns no subsystems; reactions are grouped by the KEGG pathway of their KEGG reaction, so a group may be only a fragment of its pathway. Arrows are two-way because the pipeline did not curate directions.

- H2O + crotonoyl-CoA(4-) <-> (S)-3-hydroxybutanoyl-CoA(4-) in the intracellular. (S)-3-Hydroxybutanoyl-CoA hydro-lyase (EC 4.2.1.-, 4.2.1.116, 4.2.1.17, 4.2.1.55), encoded by BURPS668_0075 or BURPS668_0420 or BURPS668_3544 or MetaCyc_GJ9C_4898_MONOMER or MetaCyc_GJ9C_5017_MONOMER or MetaCyc_GJ9C_6716_MONOMER or MetaCyc_GJ9C_6844_MONOMER or MetaCyc_GJ9C_449_MONOMER or MetaCyc_GJ9C_2288_MONOMER.
- H(+) + NADH(2-) + acetoacetyl-CoA(4-) <-> (S)-3-hydroxybutanoyl-CoA(4-) + NAD(+) in the intracellular. (S)-3-Hydroxybutanoyl-CoA:NAD+ oxidoreductase (EC 1.1.1.157, 1.1.1.211, 1.1.1.35), encoded by BURPS668_0075 or BURPS668_0681 or BURPS668_2294 or BURPS668_A0852.
- (R)-3-hydroxybutanoyl-CoA(4-) <-> (S)-3-hydroxybutanoyl-CoA(4-) in the intracellular. (S)-3-Hydroxybutanoyl-CoA 3-epimerase (EC 5.1.2.3), encoded by BURPS668_0075.
- H(+) + NADH(2-) + 3-oxohexanoyl-CoA <-> (S)-3-hydroxyhexanoyl-CoA + NAD(+) in the intracellular. (S)-hydroxyhexanoyl-CoA:NAD+ oxidoreductase (EC 1.1.1.211, 1.1.1.35), encoded by BURPS668_0075 or BURPS668_0681 or BURPS668_2294.
- H2O + trans-hex-2-enoyl-CoA <-> (S)-3-hydroxyhexanoyl-CoA in the intracellular. (S)-Hydroxyhexanoyl-CoA hydro-lyase (EC 4.2.1.-, 4.2.1.17, 4.2.1.74), encoded by BURPS668_0075 or BURPS668_0420 or BURPS668_3544.
- H(+) + NADH(2-) + 3-oxooctanoyl-CoA <-> (S)-3-hydroxyoctanoyl-CoA + NAD(+) in the intracellular. (S)-hydroxyoctanoyl-CoA:NAD+ oxidoreductase (EC 1.1.1.211, 1.1.1.35), encoded by BURPS668_0075 or BURPS668_0681 or BURPS668_2294.
- H2O + trans-oct-2-enoyl-CoA <-> (S)-3-hydroxyoctanoyl-CoA in the intracellular. (S)-Hydroxyoctanoyl-CoA hydro-lyase (EC 4.2.1.17, 4.2.1.74), encoded by BURPS668_0075 or BURPS668_0420 or BURPS668_3544.
- H(+) + NADH(2-) + 3-oxodecanoyl-CoA <-> (S)-3-hydroxydecanoyl-CoA + NAD(+) in the intracellular. (S)-hydroxydecanoyl-CoA:NAD+ oxidoreductase (EC 1.1.1.211, 1.1.1.35), encoded by BURPS668_0075 or BURPS668_0681 or BURPS668_2294.
- H2O + trans-dec-2-enoyl-CoA <-> (S)-3-hydroxydecanoyl-CoA in the intracellular. (S)-Hydroxydecanoyl-CoA hydro-lyase (EC 4.2.1.17, 4.2.1.74), encoded by BURPS668_0075 or BURPS668_0420 or BURPS668_3544 or MetaCyc_GJ9C_4898_MONOMER or MetaCyc_GJ9C_5017_MONOMER or MetaCyc_GJ9C_6716_MONOMER or MetaCyc_GJ9C_6844_MONOMER or MetaCyc_GJ9C_449_MONOMER or MetaCyc_GJ9C_2288_MONOMER.
- H(+) + NADH(2-) + 3-oxolauroyl-CoA <-> (S)-3-hydroxylauroyl-CoA + NAD(+) in the intracellular. (S)-3-hydroxydodecanoyl-CoA:NAD+ oxidoreductase (EC 1.1.1.211, 1.1.1.35), encoded by BURPS668_0075 or BURPS668_0681 or BURPS668_2294.
- H2O + trans-dodec-2-enoyl-CoA(4-) <-> (S)-3-hydroxylauroyl-CoA in the intracellular. (S)-3-Hydroxydodecanoyl-CoA hydro-lyase (EC 4.2.1.17, 4.2.1.74), encoded by BURPS668_0075 or BURPS668_0420 or BURPS668_3544.
- H(+) + NADH(2-) + aldehyde <-> NAD(+) + a primary alcohol in the intracellular. primary_alcohol:NAD+ oxidoreductase (EC 1.1.1.1, 1.1.1.71), encoded by BURPS668_0862 or BURPS668_2042 or BURPS668_A2748 or BURPS668_A2784 or MetaCyc_GJ9C_861_MONOMER.
- A + dioxygen + a reduced rubredoxin <-> H2O + an oxidized rubredoxin + a primary alcohol in the intracellular. Alkane,reduced-rubredoxin:oxygen 1-oxidoreductase (EC 1.14.15.3), encoded by BURPS668_2678.
- H2O + an oxidized rubredoxin + omega-hydroxy fatty acid <-> dioxygen + a reduced rubredoxin + fatty acid anion in the intracellular. Fatty acid,reduced rubredoxin:oxygen oxidoreductase (omega-hydroxylating) (EC 1.14.15.3), encoded by BURPS668_2678.
- H(+) + 2 a reduced rubredoxin + NAD(+) <-> NADH(2-) + 2 an oxidized rubredoxin in the intracellular. rubredoxin:NAD+ oxidoreductase (EC 1.18.1.1, 1.18.1.3, 1.18.1.4), encoded by BURPS668_A1317 or BURPS668_A2704.
- H(+) + NADH(2-) + 3-oxotetradecanoyl-CoA <-> (S)-3-hydroxytetradecanoyl-CoA + NAD(+) in the intracellular. (S)-3-Hydroxytetradecanoyl-CoA:NAD+ oxidoreductase (EC 1.1.1.211, 1.1.1.35), encoded by BURPS668_0075 or BURPS668_0681 or BURPS668_2294.
- H2O + trans-tetradec-2-enoyl-CoA <-> (S)-3-hydroxytetradecanoyl-CoA in the intracellular. (S)-3-Hydroxytetradecanoyl-CoA hydro-lyase (EC 4.2.1.17, 4.2.1.74), encoded by BURPS668_0075 or BURPS668_0420 or BURPS668_3544.
- H2O + aldehyde + NAD(+) <-> 2 H(+) + NADH(2-) + fatty acid anion in the intracellular. Aldehyde:NAD+ oxidoreductase (EC 1.2.1.3, 1.2.1.5), encoded by BURPS668_1077 or BURPS668_2129 or BURPS668_3936 or BURPS668_A0531 or BURPS668_A2080 or MetaCyc_GJ9C_4551_MONOMER or MetaCyc_GJ9C_4716_MONOMER or MetaCyc_GJ9C_4882_MONOMER or MetaCyc_GJ9C_5276_MONOMER or MetaCyc_GJ9C_6613_MONOMER or MetaCyc_GJ9C_2124_MONOMER.
- H2O + an oxidized flavoprotein + omega-hydroxy fatty acid <-> a reduced flavoprotein + dioxygen + fatty acid anion in the intracellular. Fatty acid,reduced-flavoprotein:oxygen oxidoreductase (omega-hydroxylating) (EC 1.14.15.3), encoded by BURPS668_2678.
- H2O + aldehyde + an oxidized electron acceptor <-> H(+) + AH2 + fatty acid anion in the intracellular. aldehyde:acceptor oxidoreductase (EC 1.2.99.3, 1.2.99.6, 1.2.99.7), encoded by MetaCyc_GJ9C_4977_MONOMER.
- H(+) + NADH(2-) + 3-oxopalmitoyl-CoA(4-) <-> NAD(+) + (S)-3-hydroxypalmitoyl-CoA in the intracellular. (S)-3-Hydroxyhexadecanoyl-CoA:NAD+ oxidoreductase (EC 1.1.1.211, 1.1.1.35), encoded by BURPS668_0075 or BURPS668_0681 or BURPS668_2294.
- H2O + (E)-hexadec-2-enoyl-CoA <-> (S)-3-hydroxypalmitoyl-CoA in the intracellular. (S)-3-Hydroxyhexadecanoyl-CoA hydro-lyase (EC 4.2.1.17, 4.2.1.74), encoded by BURPS668_0075 or BURPS668_0420 or BURPS668_3544.
- H(+) + crotonoyl-CoA(4-) + FADH2 <-> H(+) + butanoyl-CoA + FAD in the intracellular. Butanoyl-CoA:oxygen 2-oxidoreductase (EC 1.3.3.6, 1.3.8.1, 1.3.8.7, 1.3.99.-, 1.3.99.2, 1.3.99.3), encoded by BURPS668_0521 or BURPS668_0641 or BURPS668_1313 or BURPS668_2648 or BURPS668_2865 or BURPS668_A2926.
- CoA + 3-oxohexanoyl-CoA <-> acetyl-CoA(4-) + butanoyl-CoA in the intracellular. butanoyl-CoA:acetyl-CoA C-butanoyltransferase (EC 2.3.1.155, 2.3.1.16, 2.3.1.9), encoded by BURPS668_0074 or BURPS668_0396 or BURPS668_2160 or BURPS668_2165 or BURPS668_2292 or BURPS668_0682.
- CoA + 3-oxooctanoyl-CoA <-> acetyl-CoA(4-) + hexanoyl-CoA in the intracellular. Hexanoyl-CoA:acetyl-CoA C-acyltransferase (EC 2.3.1.155, 2.3.1.16, 2.3.1.9), encoded by BURPS668_0682.
- CoA + 3-oxodecanoyl-CoA <-> acetyl-CoA(4-) + octanoyl-CoA(4-) in the intracellular. Octanoyl-CoA:acetyl-CoA C-acyltransferase (EC 2.3.1.155, 2.3.1.16, 2.3.1.9), encoded by BURPS668_0682.
- CoA + 3-oxolauroyl-CoA <-> acetyl-CoA(4-) + decanoyl-CoA in the intracellular. Decanoyl-CoA:acetyl-CoA C-acyltransferase (EC 2.3.1.155, 2.3.1.16, 2.3.1.9), encoded by BURPS668_0682.
- CoA + 3-oxotetradecanoyl-CoA <-> acetyl-CoA(4-) + lauroyl-CoA(4-) in the intracellular. Lauroyl-CoA:acetyl-CoA C-acyltransferase (EC 2.3.1.155, 2.3.1.16, 2.3.1.9), encoded by BURPS668_0682.
- CoA + 3-oxopalmitoyl-CoA(4-) <-> acetyl-CoA(4-) + myristoyl-CoA(4-) in the intracellular. myristoyl-CoA:acetylCoA C-myristoyltransferase (EC 2.3.1.155, 2.3.1.16, 2.3.1.9), encoded by BURPS668_0682.
- CoA + acetoacetyl-CoA(4-) <-> 2 acetyl-CoA(4-) in the intracellular. Acetyl-CoA:acetyl-CoA C-acetyltransferase (EC 2.3.1.16, 2.3.1.9), encoded by BURPS668_0074 or BURPS668_0396 or BURPS668_2160 or BURPS668_2165 or BURPS668_2292.
- H(+) + myristoyl-CoA(4-) + FAD <-> H(+) + FADH2 + trans-tetradec-2-enoyl-CoA in the intracellular. Tetradecanoyl-CoA:(acceptor) 2,3-oxidoreductase (EC 1.3.3.6, 1.3.8.7, 1.3.8.8, 1.3.8.9, 1.3.99.-, 1.3.99.13, 1.3.99.3), encoded by BURPS668_0521 or BURPS668_0641 or BURPS668_1313 or BURPS668_2648 or BURPS668_2865 or BURPS668_A2926.
- H(+) + lauroyl-CoA(4-) + FAD <-> H(+) + FADH2 + trans-dodec-2-enoyl-CoA(4-) in the intracellular. Lauroyl-CoA:(acceptor) 2,3-oxidoreductase (EC 1.3.3.6, 1.3.8.7, 1.3.8.8, 1.3.99.-, 1.3.99.13, 1.3.99.3), encoded by BURPS668_0521 or BURPS668_0641 or BURPS668_1313 or BURPS668_2648 or BURPS668_2865 or BURPS668_A2926.
- H(+) + FADH2 + trans-dec-2-enoyl-CoA <-> H(+) + decanoyl-CoA + FAD in the intracellular. Decanoyl-CoA:(acceptor) 2,3-oxidoreductase (EC 1.3.3.6, 1.3.8.7, 1.3.8.8, 1.3.99.-, 1.3.99.13, 1.3.99.3), encoded by BURPS668_0521 or BURPS668_0641 or BURPS668_1313 or BURPS668_2648 or BURPS668_2865 or BURPS668_A2926.
- H(+) + octanoyl-CoA(4-) + FAD <-> H(+) + FADH2 + trans-oct-2-enoyl-CoA in the intracellular. Octanoyl-CoA:oxygen 2-oxidoreductase (EC 1.3.3.6, 1.3.8.7, 1.3.8.8, 1.3.99.-, 1.3.99.13, 1.3.99.3), encoded by BURPS668_0521 or BURPS668_0641 or BURPS668_1313 or BURPS668_2648 or BURPS668_2865 or BURPS668_A2926.
- H(+) + FADH2 + trans-hex-2-enoyl-CoA <-> H(+) + hexanoyl-CoA + FAD in the intracellular. Hexanoyl-CoA:(acceptor) 2,3-oxidoreductase (EC 1.3.3.6, 1.3.8.1, 1.3.8.7, 1.3.8.8, 1.3.99.-, 1.3.99.13, 1.3.99.2, 1.3.99.3), encoded by BURPS668_0521 or BURPS668_0641 or BURPS668_1313 or BURPS668_2648 or BURPS668_2865 or BURPS668_A2926.
- trans,cis-Lauro-2,6-dienoyl-CoA <-> cis,cis-3,6-Dodecadienoyl-CoA in the intracellular. cis,cis-3,6-Dodecadienoyl-CoA delta3-cis-delta2-trans-isomerase (EC 5.3.3.8), encoded by BURPS668_0075.
- H(+) + CO(2) + crotonoyl-CoA(4-) + FADH2 <-> 2 H(+) + glutaryl-CoA(5-) + FAD in the intracellular. Glutaryl-CoA:(acceptor) 2,3-oxidoreductase (decarboxylating) (EC 1.3.8.6, 1.3.99.7), encoded by BURPS668_3185.
- H(+) + palmitoyl-CoA + FAD <-> H(+) + FADH2 + (E)-hexadec-2-enoyl-CoA in the intracellular. Palmitoyl-CoA:oxygen 2-oxidoreductase (EC 1.3.3.6, 1.3.8.7, 1.3.8.8, 1.3.8.9, 1.3.99.-, 1.3.99.13, 1.3.99.3), encoded by BURPS668_0521 or BURPS668_0641 or BURPS668_1313 or BURPS668_2648 or BURPS668_2865 or BURPS668_A2926.
- diphosphate(3-) + AMP + palmitoyl-CoA <-> palmitate + CoA + ATP in the intracellular. Palmitate:CoA ligase (AMP-forming) (EC 6.2.1.12, 6.2.1.3), encoded by BURPS668_1782 or BURPS668_3537 or BURPS668_A2935.